# Butanoate metabolism - Kitasatospora sp. NA04385
KEGG pathway kis00650
Organism: Kitasatospora sp. NA04385 (Prokaryotes > Bacteria > Actinomycetota > Kitasatospora)
Genes are placed on KEGG's reference pathway by orthology. The organism may not use every step.
Only part of this genome's gene assignments is listed here.
Class: Metabolism > Carbohydrate metabolism

GABA (gamma-Aminobutyrate) shunt (module M00027, complete in this genome)
(1) L-Glutamate => 4-Aminobutanoate. L-Glutamate <=> 4-Aminobutanoate + CO2 (R00261, EC 4.1.1.15). Catalysed by glutamate decarboxylase: HUT16_10740.
(2) 4-Aminobutanoate <=> Succinate semialdehyde. 4-Aminobutanoate + 2-Oxoglutarate <=> Succinate semialdehyde + L-Glutamate (R01648, EC 2.6.1.19). Catalysed by 4-aminobutyrate aminotransferase / (S)-3-amino-2-methylpropionate transaminase / 5-aminovalerate transaminase: gabT (HUT16_24460).
(3) Succinate semialdehyde => Succinate. Succinate semialdehyde + NAD+ + H2O <=> Succinate + NADH + H+ (R00713, EC 1.2.1.16). Catalysed by succinate-semialdehyde dehydrogenase / glutarate-semialdehyde dehydrogenase: HUT16_03555, HUT16_13470. Alternatively: Succinate semialdehyde + NADP+ + H2O <=> Succinate + NADPH + H+ (R00714, EC 1.2.1.16, 1.2.1.79). Catalysed by succinate-semialdehyde dehydrogenase / glutarate-semialdehyde dehydrogenase: HUT16_03555, HUT16_13470.

Ketone body biosynthesis, acetyl-CoA => acetoacetate/3-hydroxybutyrate/acetone (module M00088, partly present)
(1) Acetyl-CoA <=> Acetoacetyl-CoA. 2 Acetyl-CoA <=> CoA + Acetoacetyl-CoA (R00238, EC 2.3.1.9). Catalysed by acetyl-CoA C-acetyltransferase: HUT16_23205.
(2) Acetoacetyl-CoA + Acetyl-CoA => (S)-3-Hydroxy-3-methylglutaryl-CoA. Reaction R01978.
(3) (S)-3-Hydroxy-3-methylglutaryl-CoA => Acetoacetate + Acetyl-CoA. (S)-3-Hydroxy-3-methylglutaryl-CoA <=> Acetyl-CoA + Acetoacetate (R01360, EC 4.1.3.4). Catalysed by hydroxymethylglutaryl-CoA lyase: HUT16_11605.
(4) Acetoacetate <=> (R)-3-Hydroxybutanoate. (R)-3-Hydroxybutanoate + NAD+ <=> Acetoacetate + NADH + H+ (R01361, EC 1.1.1.30). Catalysed by 3-hydroxybutyrate dehydrogenase: HUT16_09585.
(5) From the product of step 3: Acetoacetate => Acetone. Reaction R01366.

Further reactions
* Acetoacetate <=> Acetoacetyl-CoA. Succinyl-CoA + Acetoacetate <=> Succinate + Acetoacetyl-CoA (R00410, EC 2.8.3.5). Catalysed by 3-oxoacid CoA-transferase subunit A: HUT16_11960; 3-oxoacid CoA-transferase subunit B: HUT16_11965.
* Acetoacetate => Acetoacetyl-CoA. ATP + Acetoacetate + CoA <=> AMP + Diphosphate + Acetoacetyl-CoA (R01357, EC 6.2.1.16). Catalysed by acetoacetyl-CoA synthetase: HUT16_06460.
* Propan-2-ol <=> Acetone. Propan-2-ol + NAD+ <=> Acetone + NADH + H+ (R10703, EC 1.1.1.-). Catalysed by alcohol dehydrogenase: HUT16_34575.
* Succinate <=> Fumarate. Quinone + Succinate <=> Hydroquinone + Fumarate (R02164, EC 1.3.5.1). Catalysed by succinate dehydrogenase iron-sulfur subunit: HUT16_13190, HUT16_34105; succinate dehydrogenase membrane anchor subunit: sdhD (HUT16_13180).
* Pyruvate => Acetyl-CoA. Acetyl-CoA + Formate <=> CoA + Pyruvate (R00212, EC 2.3.1.54). Catalysed by formate C-acetyltransferase: pflB (HUT16_11830).
* Pyruvate => (S)-2-Acetolactate. (S)-2-Acetolactate + CO2 <=> 2 Pyruvate (R00226, EC 2.2.1.6). Catalysed by acetolactate synthase I/II/III large subunit: HUT16_22010; acetolactate synthase I/III small subunit: ilvN (HUT16_22015), ilvN (HUT16_23845).
* Pyruvate => Acetyl-CoA. 2 Reduced ferredoxin + Acetyl-CoA + CO2 + 2 H+ <=> 2 Oxidized ferredoxin + Pyruvate + CoA (R01196, EC 1.2.7.11). Catalysed by 2-oxoglutarate/2-oxoacid ferredoxin oxidoreductase subunit alpha: HUT16_20875; 2-oxoglutarate/2-oxoacid ferredoxin oxidoreductase subunit beta: HUT16_20880.
* Butanal => Butanoyl-CoA. Butanal + CoA + NAD+ <=> Butanoyl-CoA + NADH + H+ (R01172, EC 1.2.1.10). Catalysed by acetaldehyde dehydrogenase / alcohol dehydrogenase: adhE (HUT16_11825).
* Crotonoyl-CoA <=> (S)-3-Hydroxybutanoyl-CoA. (S)-3-Hydroxybutanoyl-CoA <=> Crotonoyl-CoA + H2O (R03026, EC 4.2.1.17). Catalysed by enoyl-CoA hydratase: HUT16_29225; 3-hydroxyacyl-CoA dehydrogenase / enoyl-CoA hydratase / 3-hydroxybutyryl-CoA epimerase: HUT16_07945.
* (S)-3-Hydroxybutanoyl-CoA <=> Acetoacetyl-CoA. (S)-3-Hydroxybutanoyl-CoA + NAD+ <=> Acetoacetyl-CoA + NADH + H+ (R01975, EC 1.1.1.35). Catalysed by 3-hydroxyacyl-CoA dehydrogenase / enoyl-CoA hydratase / 3-hydroxybutyryl-CoA epimerase: HUT16_07945.
* (S)-3-Hydroxybutanoyl-CoA <=> Acetoacetyl-CoA. (S)-3-Hydroxybutanoyl-CoA + NADP+ <=> Acetoacetyl-CoA + NADPH + H+ (R01976, EC 1.1.1.157). Catalysed by 3-hydroxybutyryl-CoA dehydrogenase: HUT16_01620.
* (S)-3-Hydroxybutanoyl-CoA <=> (R)-3-Hydroxybutanoyl-CoA (R03276, EC 5.1.2.3). Catalysed by 3-hydroxyacyl-CoA dehydrogenase / enoyl-CoA hydratase / 3-hydroxybutyryl-CoA epimerase: HUT16_07945.
* Crotonoyl-CoA => Butanoyl-CoA. Butanoyl-CoA + NADP+ <=> Crotonoyl-CoA + NADPH + H+ (R09738, EC 1.3.1.86). Catalysed by crotonyl-CoA reductase: ccrA (HUT16_26335).

Modules complete in this genome
* GABA (gamma-Aminobutyrate) shunt (M00027)
